Lactobacillus ruminis CAG:367 (Tjmoutinho/Lactobacillus): Pentose and glucuronate interconversions
Organism: Ligilactobacillus ruminis CAG:367
8 reactions and 8 genes.
The model file names no subsystems; reactions are grouped by the subsystem or pathway that their identifiers have in BiGG, VMH, KEGG or MetaCyc, so a group may be only a fragment of its pathway.

1. D-xylose aldose-ketose-isomerase, EC 5.3.1.5
   Xylose <=> D-Lyxulose  (cytosol)
   Genes: 1263085_._3_._peg_._648

2. UTP:alpha-D-glucose-1-phosphate uridylyltransferase, EC 2.7.7.9
   UTP + Glucose-1-phosphate <=> PPi + UDP-glucose  (cytosol)
   Genes: 1263085_._3_._peg_._2094

3. UDP-glucose:NAD+ 6-oxidoreductase, EC 1.1.1.22
   H2O + 2 NAD + UDP-glucose <=> 2 NADH + 3 H+ + UDPglucuronate  (cytosol)
   Genes: 1263085_._3_._peg_._604

4. rxn05122, EC 3.2.1.67
   H2O + Digalacturonate <=> 2 D-Galacturonate  (cytosol)
   Genes: 1263085_._3_._peg_._146

5. L-ribulose-5-phosphate 3-epimerase, EC 5.-.-.-, 5.1.3.1, 5.1.3.22
   L-ribulose-5-phosphate <=> L-Xylulose 5-phosphate  (cytosol)
   Genes: 1263085_._3_._peg_._475

6. L-Arabitol:NADP+ 1-oxidoreductase, EC 1.1.1.21
   NADP + L-Lyxitol <=> NADPH + H+ + L-Arabinose  (cytosol)
   Genes: 1263085_._3_._peg_._851

7. L-Arabinose aldose-ketose-isomerase, EC 5.3.1.4
   L-Arabinose <=> L-Ribulose  (cytosol)
   Genes: 1263085_._3_._peg_._1570

8. L-xylulose 1-phosphate glycolaldehyde-lyase (glycerone-phosphate-forming), EC 4.1.2.19
   L-Xylulose 1-phosphate <=> Glycerone-phosphate + Glycolaldehyde  (cytosol)
   Genes: 1263085_._3_._peg_._691

Genes: 1263085_._3_._peg_._604, 1263085_._3_._peg_._1570, 1263085_._3_._peg_._648, 1263085_._3_._peg_._2094, 1263085_._3_._peg_._146, 1263085_._3_._peg_._475, 1263085_._3_._peg_._851, 1263085_._3_._peg_._691